One subsystem of GCA_002925905.1 (dienerlab/2026_strain_course), a genome-scale metabolic model of an organism or community that the file does not name: 10 reactions and 27 genes.

- H+ + H2CO3 <=> H2O + CO2 in the cytosol. carbonate hydro-lyase (carbon-dioxide-forming) (EC 4.2.1.1), encoded by PRDB01000009_1_100 and PRDB01000009_1_90 and (PRDB01000009_1_94 or PRDB01000009_1_99). KEGG R00132, R10092; MetaNetX MNXR100482.
- NADP + CoA + 3-Oxopropanoate <=> H+ + NADPH + Malonyl-CoA in the cytosol. 3-oxopropanoate:NADP+ oxidoreductase (CoA-malonylating) (EC 1.2.1.18), encoded by PRDB01000001_1_1227 or PRDB01000001_1_718 or PRDB01000001_1_760 or PRDB01000001_1_880 or PRDB01000002_1_49 or PRDB01000002_1_536 or PRDB01000005_1_69 or PRDB01000006_1_224 or PRDB01000008_1_181 or PRDB01000011_1_191. KEGG R00740; MetaNetX MNXR106663.
- L-methylmalonyl-CoA <=> Succinyl-CoA in the cytosol. (R)-Methylmalonyl-CoA CoA-carbonylmutase (EC 5.4.99.2), encoded by PRDB01000004_1_2. KEGG R00833; MetaNetX MNXR101661.
- L-methylmalonyl-CoA <=> D-methylmalonyl-CoA in the cytosol. Methylmalonyl-CoA epimerase (EC 5.1.99.1), no gene assigned. KEGG R02765; MetaNetX MNXR101657.
- 3-Hydroxypropanoyl-CoA <=> H2O + Acrylyl-CoA in the cytosol. 3-Hydroxypropionyl-CoA hydro-lyase (EC 4.2.1.17), encoded by PRDB01000001_1_455 or PRDB01000007_1_8 or PRDB01000007_1_9 or PRDB01000009_1_36. KEGG R03045; MetaNetX MNXR100691.
- NADPH + Acrylyl-CoA => NADP + Propionyl-CoA in the cytosol. propanoyl-CoA:NADP+ 2-oxidoreductase (EC 1.3.1.84), encoded by PRDB01000004_1_300. KEGG R00919; MetaNetX MNXR102415.
- Acetyl-CoA + carboxybiotin => Malonyl-CoA + BIOT in the cytosol. Acetyl-CoA carbon-dioxide ligase (EC 2.1.3.15), encoded by PRDB01000001_1_1166 and PRDB01000009_1_53.
- H+ + NADPH + 3-Oxopropanoate => NADP + Hydracrylic acid in the cytosol. 3-hydroxypropionate:NADP+ oxidoreductase (EC 1.1.1.298), encoded by PRDB01000006_1_177 or PRDB01000008_1_190 or PRDB01000011_1_177.
- ATP + H2CO3 + Holo-[carboxylase] => Phosphate + H+ + ADP + Carboxybiotin-carboxyl-carrier protein in the cytosol. biotin-carboxyl-carrier-protein:carbon-dioxide ligase (ADP-forming) (EC 6.3.4.14), encoded by PRDB01000004_1_304 or PRDB01000007_1_177. KEGG R04385; MetaNetX MNXR96330.
- Acetyl-CoA + Carboxybiotin-carboxyl-carrier protein => Malonyl-CoA + Holo-[carboxylase] in the cytosol. Acetyl-CoA:carbon-dioxide ligase (ADP-forming) (EC 2.1.3.15), encoded by PRDB01000001_1_1166 and PRDB01000009_1_53. KEGG R04386; MetaNetX MNXR95220.

Genes: PRDB01000009_1_100, PRDB01000009_1_90, PRDB01000009_1_94, PRDB01000009_1_99, PRDB01000001_1_1227, PRDB01000001_1_718, PRDB01000001_1_760, PRDB01000001_1_880, PRDB01000002_1_49, PRDB01000002_1_536, PRDB01000005_1_69, PRDB01000006_1_224, PRDB01000008_1_181, PRDB01000011_1_191, PRDB01000004_1_2, PRDB01000004_1_300, PRDB01000001_1_455, PRDB01000007_1_8, PRDB01000007_1_9, PRDB01000009_1_36, PRDB01000001_1_1166, PRDB01000009_1_53, PRDB01000004_1_304, PRDB01000007_1_177, PRDB01000006_1_177, PRDB01000008_1_190, PRDB01000011_1_177

Subsystem: 3-hydroxypropanoate cycle